# phospholipid biosynthesis (CL(15:0cyclo/15:0cyclo/18:1(9Z)/16:0))

Organism: Pseudomonas aeruginosa PAO1
Source: PAMDB

## Proteins
Glycerol-3-phosphate acyltransferase (plsB, PA3673); Phosphatidylserine decarboxylase proenzyme (psd, PA4957)

## Metabolites
Coenzyme A; Dihydroxyacetone phosphate; L-Serine; Carbon dioxide; NADP; NADPH; Pyrophosphate; Hydrogen Ion; PE(15:0/18:1(9Z)); Cytidine triphosphate; Cytidine monophosphate; Glycerol 3-phosphate; Stearoyl-CoA; Ethanolamine